acetylene degradation in an organism or community that the file does not name
Subsystem of Negativibacillus_faecipullorum_corn_gapFilled_adapted (ParkinsonLab/Chicken_microbiome), a genome-scale metabolic model of an organism or community that the file does not name. It holds 3 reactions and 4 genes.

1. ATP:acetate phosphotransferase (rxn00225_c0), EC 2.7.2.1
   ATP + Acetate <=> ADP + Acetylphosphate  (cytosol)
   Genes: k141_255_1262_69

2. Glycerol:NAD+ oxidoreductase (rxn00763_c0), EC 1.1.1.21, 1.1.1.139
   NAD + Glycerol <=> H+ + NADH + D-Glyceraldehyde  (cytosol)
   Genes: k141_1216_320_1366 or k141_653_1017_2189 or k141_801_1166_1948

3. Propane-1,3-diol:NAD+ 1-oxidoreductase (rxn01710_c0), EC 1.1.1.202
   H+ + NADH + Propanal <=> NAD + Optal  (cytosol)
   Genes: k141_1216_320_1366 or k141_653_1017_2189

Genes: k141_255_1262_69, k141_1216_320_1366, k141_653_1017_2189, k141_801_1166_1948